One subsystem of Bacillus_SEED_model (itsamit/GCM), a genome-scale metabolic model of Niallia circulans: 15 reactions and 7 genes.
The model file names no subsystems; reactions are grouped by the subsystem or pathway that their identifiers have in BiGG, VMH, KEGG or MetaCyc, so a group may be only a fragment of its pathway.

1. (2S,3S)-3-hydroxy-2-methylbutanoyl-CoA:NAD+ oxidoreductase, EC 1.1.1.178, 1.1.1.35
   NAD + 2-methyl-3-hydroxy-butyryl-CoA <=> NADH + H+ + 2-Methylacetoacetyl-CoA  (cytosol_0)
   Genes: (unknown gene and fig|6666666.1052199.peg.1788) or fig|6666666.1052199.peg.1788

2. 2 methylpropanoyl CoA enzyme N6 dihydrolipoyllysine S 2 methylpropanoyltransferase, EC 2.3.1.168
   Dihydrolipoamide + Isobutyryl-CoA <=> CoA + S-(2-Methylpropionyl)-dihydrolipoamide  (cytosol_0)
   Genes: fig|6666666.1052199.peg.78

3. rxn07431, EC 1.2.4.4
   Lipoamide + 2-Methyl-1-hydroxypropyl-TPP <=> TPP + S-(2-Methylpropionyl)-dihydrolipoamide  (cytosol_0)
   Genes: fig|6666666.1052199.peg.77 and fig|6666666.1052199.peg.76

4. rxn07434, EC 1.2.4.4
   TPP + H+ + 3MOP => CO2 + 2-Methyl-1-hydroxybutyl-TPP  (cytosol_0)
   Genes: fig|6666666.1052199.peg.76 and fig|6666666.1052199.peg.77

5. rxn07435, EC 1.2.4.4
   Lipoamide + 2-Methyl-1-hydroxybutyl-TPP <=> TPP + S-(2-Methylbutanoyl)-dihydrolipoamide-E  (cytosol_0)
   Genes: fig|6666666.1052199.peg.77 and fig|6666666.1052199.peg.76

6. rxn07433, EC 1.2.4.4
   Lipoamide + 3-Methyl-1-hydroxybutyl-TPP <=> TPP + S-(3-Methylbutanoyl)-dihydrolipoamide-E  (cytosol_0)
   Genes: fig|6666666.1052199.peg.76 and fig|6666666.1052199.peg.77

7. rxn07430, EC 1.2.4.4
   TPP + H+ + 3-Methyl-2-oxobutanoate => CO2 + 2-Methyl-1-hydroxypropyl-TPP  (cytosol_0)
   Genes: fig|6666666.1052199.peg.77 and fig|6666666.1052199.peg.76

8. rxn07432, EC 1.2.4.4
   TPP + H+ + 4MOP => CO2 + 3-Methyl-1-hydroxybutyl-TPP  (cytosol_0)
   Genes: fig|6666666.1052199.peg.76 and fig|6666666.1052199.peg.77

9. 3 methylbutanoyl CoA enzyme N6 dihydrolipoyllysine S 3 methylbutanoyltransferase, EC 2.3.1.168
   Dihydrolipoamide + Isovaleryl-CoA <=> CoA + S-(3-Methylbutanoyl)-dihydrolipoamide-E  (cytosol_0)
   Genes: fig|6666666.1052199.peg.78

10. S 2 methylbutanoyl CoA enzyme N6 dihydrolipoyllysine S 2 methylbutanoyltransferase, EC 2.3.1.168
   Dihydrolipoamide + 2-Methylbutyryl-CoA <=> CoA + S-(2-Methylbutanoyl)-dihydrolipoamide-E  (cytosol_0)
   Genes: fig|6666666.1052199.peg.78

11. L-Isoleucine:2-oxoglutarate aminotransferase, EC 2.6.1.42
   2-Oxoglutarate + L-Isoleucine <=> L-Glutamate + 3MOP  (cytosol_0)
   Genes: fig|6666666.1052199.peg.763

12. L-Valine:2-oxoglutarate aminotransferase, EC 2.6.1.42, 2.6.1.6
   2-Oxoglutarate + L-Valine <=> L-Glutamate + 3-Methyl-2-oxobutanoate  (cytosol_0)
   Genes: fig|6666666.1052199.peg.763

13. L-Leucine:2-oxoglutarate aminotransferase, EC 2.6.1.42, 2.6.1.6, 2.6.1.67
   2-Oxoglutarate + L-Leucine <=> L-Glutamate + 4MOP  (cytosol_0)
   Genes: fig|6666666.1052199.peg.763

14. Methylmalonyl CoA epimerase, EC 5.1.99.1
   L-methylmalonyl-CoA <=> D-methylmalonyl-CoA  (cytosol_0)
   Genes: fig|6666666.1052199.peg.3601

15. (2S)-alpha-Leucine 2,3-aminomutase, EC 5.4.3.7
   L-Leucine <=> L-beta-Leucine  (cytosol_0)
   Genes: fig|6666666.1052199.peg.4768

Subsystem: Valine, leucine and isoleucine degradation